Cardiolipin Biosynthesis CL(18:2(9Z,12Z)/20:1(11Z)/22:1(13Z)/22:1(13Z)) (SMP0082011, PW083027)

Organism: Arabidopsis thaliana
Category: Metabolite Pathway / Metabolic

Steps
1. NADH + Dihydroxyacetone phosphate + Hydrogen Ion => NAD + Glycerol 3-phosphate; catalyst: Glycerol-3-phosphate dehydrogenase [NAD(+)], chloroplastic (DHAPRD)
2. Linoleoyl-CoA + Glycerol 3-phosphate => Coenzyme A + LPA(18:2(9Z,12Z)/0:0); catalyst: glycerol-3-phosphate acyltransferase 1 (GPAT1)
3. Gondoyl-CoA + LPA(18:2(9Z,12Z)/0:0) => Coenzyme A + PA(18:2(9Z,12Z)/20:1(11Z)); catalyst: 1-acyl-sn-glycerol-3-phosphate acyltransferase 3 (LPAT3)
4. Transport: PA(18:2(9Z,12Z)/20:1(11Z)) [Mitochondrial Outer Membrane] => PA(18:2(9Z,12Z)/20:1(11Z)) [Mitochondrial Inner Membrane]
5. Cytidine triphosphate + PA(18:2(9Z,12Z)/20:1(11Z)) => CDP-DG(18:2(9Z,12Z)/20:1(11Z)) + Pyrophosphate; catalyst: Phosphatidate cytidylyltransferase 1 (CDS1); EC 2.7.7.41
6. CDP-DG(18:2(9Z,12Z)/20:1(11Z)) + Glycerol 3-phosphate => Cytidine monophosphate + PGP(18:2(9Z,12Z)/20:1(11Z)); catalyst: CDP-diacylglycerol--glycerol-3-phosphate 3-phosphatidyltransferase 1, chloroplastic (PGP1); EC 2.7.8.5
7. PGP(18:2(9Z,12Z)/20:1(11Z)) + Water => PG(18:2(9Z,12Z)/20:1(11Z)) + Phosphate; catalyst: Putative dual specificity protein phosphatase DSP8 (AT2G35680)
8. PG(18:2(9Z,12Z)/20:1(11Z)) + CDP-DG(22:1(13Z)/22:1(13Z)) => Cytidine monophosphate + CL(18:2(9Z,12Z)/20:1(11Z)/22:1(13Z)/22:1(13Z)); catalyst: Cardiolipin synthase (CMP-forming), mitochondrial (CLS)

Linked pathways
Glycolysis via Dihydroxyacetone phosphate

Proteins
Cardiolipin synthase (CMP-forming), mitochondrial (CLS, Q93YW7); Phosphatidate cytidylyltransferase 1 (CDS1, O04928); 1-acyl-sn-glycerol-3-phosphate acyltransferase 3 (LPAT3, Q9SYC8); Putative dual specificity protein phosphatase DSP8 (AT2G35680, Q9ZQP1); glycerol-3-phosphate acyltransferase 1 (GPAT1, Q9SHJ5); CDP-diacylglycerol--glycerol-3-phosphate 3-phosphatidyltransferase 1, chloroplastic (PGP1, O80952); Glycerol-3-phosphate dehydrogenase [NAD(+)] 1, chloroplastic (DHAPRD, Q9SCX9)

Metabolites
CDP-DG(18:2(9Z,12Z)/20:1(11Z)); CDP-DG(22:1(13Z)/22:1(13Z)); CL(18:2(9Z,12Z)/20:1(11Z)/22:1(13Z)/22:1(13Z)); Coenzyme A; Cytidine monophosphate; Cytidine triphosphate; Dihydroxyacetone phosphate; Glycerol 3-phosphate; Gondoyl-CoA; Hydrogen Ion; LPA(18:2(9Z,12Z)/0:0); Linoleoyl-CoA; NAD; NADH; PA(18:2(9Z,12Z)/20:1(11Z)); PG(18:2(9Z,12Z)/20:1(11Z)); PGP(18:2(9Z,12Z)/20:1(11Z)); Phosphate; Pyrophosphate; Water

Summary
Cardiolipin (CL) is an important component of the inner mitochondrial membrane, and it is essential for the optimal function of numerous enzymes that are involved in mitochondrial energy metabolism (Wikipedia). Cardiolipin biosynthesis occurs mainly in the mitochondria. All membrane-localized enzymes are coloured dark green in the image. First, dihydroxyacetone phosphate (or glycerone phosphate) from glycolysis is used by the chloroplastic enzyme glycerol-3-phosphate dehydrogenase [NAD(+)] to synthesize sn-glycerol 3-phosphate. Second, the mitochondrial enzyme glycerol-3-phosphate acyltransferase esterifies an acyl-group to the sn-1 position of sn-glycerol 3-phosphate to form 1-acyl-sn-glycerol 3-phosphate (lysophosphatidic acid or LPA). Third, the enzyme 1-acyl-sn-glycerol-3-phosphate acyltransferase converts LPA into phosphatidic acid (PA or 1,2-diacyl-sn-glycerol 3-phosphate) by esterifying an acyl-group to the sn-2 position of the glycerol backbone. PA is then transferred to the inner mitochondrial membrane to continue cardiolipin synthesis. Fourth, magnesium-dependent phosphatidate cytidylyltransferase catalyzes the conversion of PA into CDP-diacylglycerol. Fifth, CDP-diacylglycerol--glycerol-3-phosphate 3-phosphatidyltransferase synthesizes phosphatidylglycerophosphate (PGP). Sixth, phosphatidylglycerophosphatase and protein-tyrosine phosphatase dephosphorylates PGP to form phosphatidylglycerol (PG). Last, cardiolipin synthase catalyzes the synthesis of cardiolipin by transferring a phosphatidyl group from a second CDP-diacylglycerol to PG. It requires a divalent metal cation cofactor.

References
PMID 22409430, PMID 22303259, PMID 9628582, PMID 27862469, PMID 14593172, PMID 12897259, PMID 11130712, PMID 14993207, PMID 9085581, PMID 12068104, PMID 10617197